Glycolysis / Gluconeogenesis in Methanocaldococcus jannaschii DSM 2661
Subsystem of No description (dengxiao01/model_contorl), a genome-scale metabolic model of Methanocaldococcus jannaschii DSM 2661. It holds 11 reactions and 10 genes.
The model file names no subsystems; reactions are grouped by the subsystem or pathway that their identifiers have in BiGG, VMH, KEGG or MetaCyc, so a group may be only a fragment of its pathway.

1. mnxr106436, EC 6.2.1.13
   acetyl-CoA + ADP + phosphate <=> acetate + ATP + CoA  (generic compartment 1)
   Genes: acs [MJ0590]
   Rhea 15081, 15082; KEGG R00229; MetaNetX MNXR106436

2. mnxr112528, EC 2.7.1.146
   beta-D-fructose 1,6-bisphosphate + H(+) + AMP <=> beta-D-fructose 6-phosphate + ADP  (generic compartment 1)
   Genes: pfkC;glkA;MJ1604
   Rhea 20105, 20106; KEGG R05805, R09084; MetaNetX MNXR112528

3. mnxr147046, EC 3.1.3.11
   beta-D-fructose 1,6-bisphosphate + H2O <=> beta-D-fructose 6-phosphate + phosphate  (generic compartment 1)
   Genes: suhB;MJ0109 or fbp;MJ0299
   Rhea 11064, 11065; KEGG R00762, R04780; MetaNetX MNXR147046

4. mnxr191159, EC 2.7.2.10, 2.7.2.3
   (2R)-3-phospho-glyceroyl phosphate + ADP <=> ATP + (2R)-3-phosphoglycerate  (generic compartment 1)
   Genes: pgk;MJ0641
   Rhea 14801, 14802; KEGG R01512; MetaNetX MNXR191159

5. mnxr191943, EC 1.2.1.12, 1.2.1.13, 1.2.1.59
   NADH + (2R)-3-phospho-glyceroyl phosphate + H(+) <=> D-glyceraldehyde 3-phosphate + NAD(+) + phosphate  (generic compartment 1)
   Genes: gap;MJ1146
   Rhea 10300, 10301; KEGG R01061; MetaNetX MNXR191943

6. mnxr146574, EC 5.3.1.1
   D-glyceraldehyde 3-phosphate <=> dihydroxyacetone phosphate  (generic compartment 1)
   Genes: tpiA;MJ1528
   Rhea 18585, 18586; KEGG R01015; MetaNetX MNXR146574

7. mnxr191945, EC 1.2.1.12, 1.2.1.13, 1.2.1.59
   (2R)-3-phospho-glyceroyl phosphate + H(+) + NADPH <=> NADP(+) + D-glyceraldehyde 3-phosphate + phosphate  (generic compartment 1)
   Genes: gap;MJ1146
   Rhea 10296, 10297; KEGG R01063; MetaNetX MNXR191945

8. mnxr191952, EC 2.7.1.147
   D-glucose 6-phosphate + H(+) + AMP <=> D-glucose + ADP  (generic compartment 1)
   Genes: pfkC;glkA;MJ1604
   Rhea 11460, 11461; KEGG R05804; MetaNetX MNXR191952

9. mnxr97932, EC 4.2.1.11
   (2R)-2-phosphoglycerate <=> phosphoenolpyruvate + H2O  (generic compartment 1)
   Genes: eno;MJ0232
   Rhea 10164, 10165; KEGG R00658; MetaNetX MNXR97932

10. mnxr103140, EC 2.7.1.40, 2.7.9.2
   2 H(+) + AMP + phosphoenolpyruvate + phosphate <=> pyruvate + ATP + H2O  (generic compartment 1)
   Genes: ppsA;MJ0542
   Rhea 11364, 11365; KEGG R00199; MetaNetX MNXR103140

11. mnxr103371, EC 2.7.1.40
   H(+) + ADP + phosphoenolpyruvate <=> pyruvate + ATP  (generic compartment 1)
   Genes: pyk [MJ0108]
   Rhea 18157, 18158; KEGG R00200; MetaNetX MNXR103371